Glycerophospholipid metabolism in Helicobacter pylori (strain B38)
Subsystem of Path2Models BMID000000140862, a genome-scale metabolic model of Helicobacter pylori (strain B38). It holds 16 reactions and 24 genes.
The model assigns no subsystems; reactions are grouped by the KEGG pathway of their KEGG reaction, so a group may be only a fragment of its pathway. Arrows are two-way because the pipeline did not curate directions.

1. CDP-diacylglycerol:L-serine 3-phosphatidyltransferase, EC 2.7.8.8
   H(+) + CMP + 3-sn-phosphatidyl-L-serine <-> a CDP-diacylglycerol + L-serine  (intracellular)
   Genes: HELPY_0380 or MetaCyc_GJAG_375_MONOMER

2. CTP:phosphatidate cytidyltransferase, EC 2.7.7.41
   H(+) + diphosphate(3-) + a CDP-diacylglycerol <-> H(+) + a 1,2-diacylglycerol-3-phosphate + CTP(3-)  (intracellular)
   Genes: HELPY_0218 or MetaCyc_GJAG_213_MONOMER

3. acyl-CoA:1-acyl-sn-glycerol-3-phosphate 2-O-acyltransferase, EC 2.3.1.51
   a 1,2-diacylglycerol-3-phosphate + CoA <-> 1-acyl-sn-glycerol 3-phosphate + acyl-CoA  (intracellular)
   Genes: HELPY_1324 or MetaCyc_GJAG_1308_MONOMER

4. acyl-CoA:sn-glycerol-3-phosphate 1-O-acyltransferase, EC 2.3.1.15
   CoA + 1-acyl-sn-glycerol 3-phosphate <-> acyl-CoA + sn-glycerol 3-phosphate(2-)  (intracellular)
   Genes: HELPY_0204 or HELPY_1482 or MetaCyc_GJAG_199_MONOMER or MetaCyc_GJAG_1463_MONOMER

5. sn-Glycerol-3-phosphate:NAD+ 2-oxidoreductase, EC 1.1.1.261, 1.1.1.8, 1.1.1.94
   H(+) + NADH(2-) + glycerone phosphate <-> sn-glycerol 3-phosphate(2-) + NAD(+)  (intracellular)
   Genes: HELPY_0947

6. sn-Glycerol-3-phosphate:NADP+ 2-oxidoreductase, EC 1.1.1.261, 1.1.1.94
   H(+) + NADPH + glycerone phosphate <-> NADP(+) + sn-glycerol 3-phosphate(2-)  (intracellular)
   Genes: HELPY_0947 or MetaCyc_GJAG_933_MONOMER

7. Phosphatidylglycerophosphate phosphohydrolase, EC 3.1.3.27
   H2O + 3-(3-sn-phosphatidyl)-sn-glycerol 1-phosphate <-> sn-glycerol 3-phosphate(2-) + phosphate  (intracellular)
   Genes: HELPY_0630 or MetaCyc_GJAG_620_MONOMER

8. CDP-diacylglycerol:sn-glycerol-3-phosphate 3-phosphatidyltransferase, EC 2.7.8.5
   H(+) + CMP + 3-(3-sn-phosphatidyl)-sn-glycerol 1-phosphate <-> a CDP-diacylglycerol + sn-glycerol 3-phosphate(2-)  (intracellular)
   Genes: HELPY_0437 or MetaCyc_GJAG_432_MONOMER

9. CDP-diacylglycerol phosphatidylhydrolase, EC 3.6.1.26
   H2O + a CDP-diacylglycerol <-> 2 H(+) + a 1,2-diacylglycerol-3-phosphate + CMP  (intracellular)
   Genes: HELPY_0481 or MetaCyc_GJAG_475_MONOMER

10. ATP:1,2-diacylglycerol 3-phosphotransferase, EC 2.7.1.107
   H(+) + a 1,2-diacylglycerol-3-phosphate + ADP <-> ATP + 1,2-diacyl-sn-glycerol  (intracellular)
   Genes: HELPY_0669 or MetaCyc_GJAG_658_MONOMER

11. 1,2-diacyl-sn-glycerol 3-phosphate phosphohydrolase, EC 3.1.3.4, 3.1.3.81
   1,2-diacyl-sn-glycerol + phosphate <-> a 1,2-diacylglycerol-3-phosphate + H2O  (intracellular)
   Genes: HELPY_0669

12. CTP:1,2-diacyl-sn-glycerol 3-phosphotransferase, EC 2.7.1.174
   H(+) + a 1,2-diacylglycerol-3-phosphate + CDP <-> 1,2-diacyl-sn-glycerol + CTP(3-)  (intracellular)
   Genes: HELPY_0669

13. Phosphatidylcholine phosphatidohydrolase, EC 3.1.4.4
   H(+) + a 1,2-diacylglycerol-3-phosphate + choline <-> a 1,2-diacyl-sn-glycero-3-phosphocholine + H2O  (intracellular)
   Genes: MetaCyc_GJAG_188_MONOMER

14. L-1-phosphatidylethanolamine:L-serine phosphatidyltransferase, EC 2.7.8.29
   ethanolamine + 3-sn-phosphatidyl-L-serine <-> sn-glycero-3-phosphoethanolamine zwitterion + L-serine  (intracellular)
   Genes: HELPY_1347

15. Phsophatidyl-L-serine carboxy-lyase, EC 4.1.1.65
   H(+) + 3-sn-phosphatidyl-L-serine <-> CO(2) + sn-glycero-3-phosphoethanolamine zwitterion  (intracellular)
   Genes: HELPY_1347 or MetaCyc_GJAG_1330_MONOMER

16. Geranylgeranyl diphosphate:sn-glyceryl phosphate geranylgeranyltransferase, EC 2.5.1.41
   diphosphate(3-) + sn-3-O-(geranylgeranyl)glycerol 1-phosphate(2-) <-> sn-glycerol 1-phosphate(2-) + Geranylgeranyl diphosphate  (intracellular)
   Genes: MetaCyc_GJAG_1333_MONOMER

Genes: HELPY_0380, MetaCyc_GJAG_375_MONOMER, HELPY_1324, MetaCyc_GJAG_1308_MONOMER, HELPY_0204, HELPY_1482, MetaCyc_GJAG_199_MONOMER, MetaCyc_GJAG_1463_MONOMER, HELPY_0669, MetaCyc_GJAG_658_MONOMER, HELPY_0947, MetaCyc_GJAG_933_MONOMER, HELPY_0630, MetaCyc_GJAG_620_MONOMER, HELPY_0218, MetaCyc_GJAG_213_MONOMER, HELPY_1347, MetaCyc_GJAG_1330_MONOMER, HELPY_0481, MetaCyc_GJAG_475_MONOMER, HELPY_0437, MetaCyc_GJAG_432_MONOMER, MetaCyc_GJAG_1333_MONOMER, MetaCyc_GJAG_188_MONOMER